One subsystem of AGORA2 Escherichia coli 5 2239, a genome-scale metabolic model of Escherichia coli 5 2239, version 2.01: 205 reactions and 77 genes (part 2 of 2).

- H+ + Phosphatidylserine (14-methyl-hexadecanoyl, anteiso-C17) -> CO2 + Phosphatidylethanolamine (14-methyl-hexadecanoyl, anteiso-C17) in the cytosol. anteisoheptadecanoyl-phosphatidylserine decarboxylase (EC 4.1.1.65), encoded by BD27_RS27175.
- Glycerol 3-phosphate + H+ + fa1coa,Iso-C14:0 CoA Isotetradecanoyl-CoA -> 1-isotetradecanoyl-sn-glycerol 3-phosphate (12-methyl-tridecanoyl, iso-C14) + CoA in the cytosol. isotetradecanoyl-glycerol-3-phosphate O-acyltransferase (EC 2.3.1.15), encoded by (WP_001272796.1 or BD27_RS26475) or (BD27_RS09040 and BD27_RS20980).
- 1-isotetradecanoyl-sn-glycerol 3-phosphate (12-methyl-tridecanoyl, iso-C14) + fa1coa,Iso-C14:0 CoA Isotetradecanoyl-CoA -> CoA + H+ + 1,2-diisotetradecanoyl-sn-glycerol 3-phosphate (12-methyl-tridecanoyl, iso-C14) in the cytosol. isotetradecanoyl-1-acylglycerol-3-phosphate O-acyltransferase (EC 2.3.1.51), encoded by WP_001412666.1 or BD27_RS20770 or WP_000965712.1.
- CTP + H+ + 1,2-diisotetradecanoyl-sn-glycerol 3-phosphate (12-methyl-tridecanoyl, iso-C14) -> CDP-1,2-diisotetradecanoylglycerol (12-methyl-tridecanoyl, iso-C14) + Diphosphate in the cytosol. isotetradecanoyl-phosphatidate cytidylyltransferase (EC 2.7.7.41), encoded by BD27_RS11735 or WP_000922446.1 or BD27_RS02230 or WP_000890958.1.
- CDP-1,2-diisotetradecanoylglycerol (12-methyl-tridecanoyl, iso-C14) + Glycerol 3-phosphate -> CMP + H+ + Phosphatidylglycerophosphate (12-methyltridecanoyl, iso-C14) in the cytosol. isotetradecanoyl-CDPdiacylglycerolsn-glycerol-3-phosphate 3-phosphatidyltransferase (EC 2.7.8.5), encoded by BD27_RS14715 or BD27_RS11730 or WP_001160187.1.
- H2O + Phosphatidylglycerophosphate (12-methyltridecanoyl, iso-C14) -> Phosphatidylglycerol (12-methyltridecanoyl, iso-C14) + phosphate in the cytosol. isotetradecanoyl-Phosphatidylglycerophosphate phosphohydrolase (EC 3.1.3.27), encoded by (WP_000154043.1 or BD27_RS04020) or (WP_001256538.1 or BD27_RS11115).
- CDP-1,2-diisotetradecanoylglycerol (12-methyl-tridecanoyl, iso-C14) + L-serine -> CMP + H+ + Phosphatidylserine (12-methyl-tridecanoyl, iso-C14) in the cytosol. isotetradecanoyl-CDPdiacylglycerol-serine O-phosphatidyltransferase (EC 2.7.8.8), encoded by BD27_RS18500.
- H+ + Phosphatidylserine (12-methyl-tridecanoyl, iso-C14) -> CO2 + Phosphatidylethanolamine (12-methyl-tridecanoyl, iso-C14) in the cytosol. isotetradecanoyl-phosphatidylserine decarboxylase (EC 4.1.1.65), encoded by BD27_RS27175.
- Glycerol 3-phosphate + H+ + fa3coa,Iso-C15:0 CoA Isopentadecanoyl-CoA -> 1-isopentadecanoyl-sn-glycerol 3-phosphate (13-methyl-tetradecanoyl, iso-C15) + CoA in the cytosol. isopentadecanoyl-glycerol-3-phosphate O-acyltransferase (EC 2.3.1.15), encoded by (WP_001272796.1 or BD27_RS26475) or (BD27_RS09040 and BD27_RS20980).
- 1-isopentadecanoyl-sn-glycerol 3-phosphate (13-methyl-tetradecanoyl, iso-C15) + fa3coa,Iso-C15:0 CoA Isopentadecanoyl-CoA -> CoA + H+ + 1,2-diisopentadecanoyl-sn-glycerol 3-phosphate (13-methyl-tetradecanoyl, iso-C15) in the cytosol. isopentadecanoyl-1-acylglycerol-3-phosphate O-acyltransferase (EC 2.3.1.51), encoded by WP_000965712.1 or BD27_RS20770 or WP_001412666.1.
- CTP + H+ + 1,2-diisopentadecanoyl-sn-glycerol 3-phosphate (13-methyl-tetradecanoyl, iso-C15) -> CDP-1,2-diisopentadecanoylglycerol (13-methyl-tetradecanoyl, iso-C15) + Diphosphate in the cytosol. isopentadecanoyl-phosphatidate cytidylyltransferase (EC 2.7.7.41), encoded by BD27_RS02230 or WP_000890958.1 or BD27_RS11735 or WP_000922446.1.
- CDP-1,2-diisopentadecanoylglycerol (13-methyl-tetradecanoyl, iso-C15) + Glycerol 3-phosphate -> CMP + H+ + Phosphatidylglycerophosphate (13-methyltetradecanoyl, iso-C15) in the cytosol. isopentadecanoyl-CDPdiacylglycerolsn-glycerol-3-phosphate 3-phosphatidyltransferase (EC 2.7.8.5), encoded by BD27_RS11730 or BD27_RS14715 or WP_001160187.1.
- H2O + Phosphatidylglycerophosphate (13-methyltetradecanoyl, iso-C15) -> Phosphatidylglycerol (13-methyltetradecanoyl, iso-C15) + phosphate in the cytosol. isopentadecanoyl-Phosphatidylglycerophosphate phosphohydrolase (EC 3.1.3.27), encoded by (BD27_RS04020 or WP_000154043.1) or (BD27_RS11115 or WP_001256538.1).
- CDP-1,2-diisopentadecanoylglycerol (13-methyl-tetradecanoyl, iso-C15) + L-serine -> CMP + H+ + Phosphatidylserine (13-methyl-tetradecanoyl, iso-C15) in the cytosol. isopentadecanoyl-CDPdiacylglycerol-serine O-phosphatidyltransferase (EC 2.7.8.8), encoded by BD27_RS18500.
- H+ + Phosphatidylserine (13-methyl-tetradecanoyl, iso-C15) -> CO2 + Phosphatidylethanolamine (13-methyl-tetradecanoyl, iso-C15) in the cytosol. isopentadecanoyl-phosphatidylserine decarboxylase (EC 4.1.1.65), encoded by BD27_RS27175.
- Glycerol 3-phosphate + H+ + fa6coa,Iso-C16:0 CoA Isohexadecanoyl-CoA -> 1-isohexadecanoyl-sn-glycerol 3-phosphate (14-methyl-pentadecanoyl, iso-C16) + CoA in the cytosol. isohexadecanoyl-glycerol-3-phosphate O-acyltransferase (EC 2.3.1.15), encoded by (WP_001272796.1 or BD27_RS26475) or (BD27_RS09040 and BD27_RS20980).
- 1-isohexadecanoyl-sn-glycerol 3-phosphate (14-methyl-pentadecanoyl, iso-C16) + fa6coa,Iso-C16:0 CoA Isohexadecanoyl-CoA -> CoA + H+ + 1,2-diisohexadecanoyl-sn-glycerol 3-phosphate (14-methyl-pentadecanoyl, iso-C16) in the cytosol. isohexadecanoyl-1-acylglycerol-3-phosphate O-acyltransferase (EC 2.3.1.51), encoded by WP_000965712.1 or WP_001412666.1 or BD27_RS20770.
- CTP + H+ + 1,2-diisohexadecanoyl-sn-glycerol 3-phosphate (14-methyl-pentadecanoyl, iso-C16) -> CDP-1,2-diisohexadecanoylglycerol (14-methyl-pentadecanoyl, iso-C16) + Diphosphate in the cytosol. isohexadecanoyl-phosphatidate cytidylyltransferase (EC 2.7.7.41), encoded by WP_000922446.1 or BD27_RS11735 or WP_000890958.1 or BD27_RS02230.
- CDP-1,2-diisohexadecanoylglycerol (14-methyl-pentadecanoyl, iso-C16) + Glycerol 3-phosphate -> CMP + H+ + Phosphatidylglycerophosphate (14-methylpentadecanoyl, iso-C16) in the cytosol. isohexadecanoyl-CDPdiacylglycerolsn-glycerol-3-phosphate 3-phosphatidyltransferase (EC 2.7.8.5), encoded by BD27_RS11730 or BD27_RS14715 or WP_001160187.1.
- H2O + Phosphatidylglycerophosphate (14-methylpentadecanoyl, iso-C16) -> Phosphatidylglycerol (14-methylpentadecanoyl, iso-C16) + phosphate in the cytosol. isohexadecanoyl-Phosphatidylglycerophosphate phosphohydrolase (EC 3.1.3.27), encoded by (BD27_RS04020 or WP_000154043.1) or (WP_001256538.1 or BD27_RS11115).
- CDP-1,2-diisohexadecanoylglycerol (14-methyl-pentadecanoyl, iso-C16) + L-serine -> CMP + H+ + Phosphatidylserine (14-methyl-pentadecanoyl, iso-C16) in the cytosol. isohexadecanoyl-CDPdiacylglycerol-serine O-phosphatidyltransferase (EC 2.7.8.8), encoded by BD27_RS18500.
- H+ + Phosphatidylserine (14-methyl-pentadecanoyl, iso-C16) -> CO2 + Phosphatidylethanolamine (14-methyl-pentadecanoyl, iso-C16) in the cytosol. isohexadecanoyl-phosphatidylserine decarboxylase (EC 4.1.1.65), encoded by BD27_RS27175.
- Glycerol 3-phosphate + fa11coa, Iso-C17:0 CoA Isoheptadecanoyl-CoA -> 1-isoheptadecanoyl-sn-glycerol 3-phosphate (15-methyl-hexadecanoyl, iso-C17) + CoA in the cytosol. isoheptadecanoyl-glycerol-3-phosphate O-acyltransferase (EC 2.3.1.15), encoded by (WP_001272796.1 or BD27_RS26475) or (BD27_RS09040 and BD27_RS20980).
- 1-isoheptadecanoyl-sn-glycerol 3-phosphate (15-methyl-hexadecanoyl, iso-C17) + fa11coa, Iso-C17:0 CoA Isoheptadecanoyl-CoA -> CoA + 1,2-diisoheptadecanoyl-sn-glycerol 3-phosphate (15-methyl-hexadecanoyl, iso-C17) in the cytosol. isoheptadecanoyl-1-acylglycerol-3-phosphate O-acyltransferase (EC 2.3.1.51), encoded by WP_000965712.1 or WP_001412666.1 or BD27_RS20770.
- CTP + H+ + 1,2-diisoheptadecanoyl-sn-glycerol 3-phosphate (15-methyl-hexadecanoyl, iso-C17) -> CDP-1,2-diisoheptadecanoylglycerol (15-methyl-hexadecanoyl, iso-C17) + Diphosphate in the cytosol. isoheptadecanoyl-phosphatidate cytidylyltransferase (EC 2.7.7.41), encoded by BD27_RS02230 or WP_000890958.1 or BD27_RS11735 or WP_000922446.1.
- CDP-1,2-diisoheptadecanoylglycerol (15-methyl-hexadecanoyl, iso-C17) + Glycerol 3-phosphate -> CMP + H+ + Phosphatidylglycerophosphate (15-methyl-hexadecanoyl, iso-C17) in the cytosol. isoheptadecanoyl-CDPdiacylglycerolsn-glycerol-3-phosphate 3-phosphatidyltransferase (EC 2.7.8.5), encoded by BD27_RS14715 or BD27_RS11730 or WP_001160187.1.
- H2O + Phosphatidylglycerophosphate (15-methyl-hexadecanoyl, iso-C17) -> Phosphatidylglycerol (15-methyl-hexadecanoyl, iso-C17) + phosphate in the cytosol. isoheptadecanoyl-Phosphatidylglycerophosphate phosphohydrolase (EC 3.1.3.27), encoded by (WP_000154043.1 or BD27_RS04020) or (BD27_RS11115 or WP_001256538.1).
- CDP-1,2-diisoheptadecanoylglycerol (15-methyl-hexadecanoyl, iso-C17) + L-serine -> CMP + H+ + Phosphatidylserine (15-methyl-hexadecanoyl, iso-C17) in the cytosol. isoheptadecanoyl-CDPdiacylglycerol-serine O-phosphatidyltransferase (EC 2.7.8.8), encoded by BD27_RS18500.
- H+ + Phosphatidylserine (15-methyl-hexadecanoyl, iso-C17) -> CO2 + Phosphatidylethanolamine (15-methyl-hexadecanoyl, iso-C17) in the cytosol. isoheptadecanoyl-phosphatidylserine decarboxylase (EC 4.1.1.65), encoded by BD27_RS27175.
- Glycerol 3-phosphate + NAD+ <-> Dihydroxyacetone phosphate + H+ + NADH in the cytosol. Glycerol-3-Phosphate Dehydrogenase (NAD) (EC 1.1.1.94), encoded by BD27_RS23880 or BD27_RS23880.
- Dihydroxyacetone phosphate + H2O -> glycerone + phosphate in the cytosol. Alkaline Phosphatase (EC 3.1.3.1), encoded by (BD27_RS03820 or WP_001301493.1) or (WP_000114286.1 or WP_000985542.1).
- Acyl coenzyme A + Dihydroxyacetone phosphate <-> 1-acylglycerone 3-phosphate(2-) + CoA + H+ in the cytosol. Acyl-CoA:glycerone-phosphate O-acyltransferase, encoded by BD27_RS26280 or WP_001122786.1.
- Glycerol 3-phosphate + NADP+ -> Dihydroxyacetone phosphate + H+ + NADPH in the cytosol. glycerol-3-phosphate dehydrogenase (NADP) (EC 1.1.1.94), encoded by BD27_RS23880 or BD27_RS23880.
- Glycerol 3-phosphate + Ubiquinone-8 -> Dihydroxyacetone phosphate + Ubiquinol-8 in the cytosol. glycerol-3-phosphate dehydrogenase (ubiquinone-8) (EC 1.1.99.5), encoded by WP_000448121.1.
- Glycerol 3-phosphate + Menaquinone 8 -> Dihydroxyacetone phosphate + Menaquinol 8 in the cytosol. glycerol-3-phosphate dehydrogenase (menaquinone-8) (EC 1.1.99.5), encoded by BD27_RS22715 or ((WP_001209872.1 or BD27_RS16780) and (WP_000857257.1 or BD27_RS16775)).
- 2-Demethylmenaquinone 8 + Glycerol 3-phosphate -> 2-Demethylmenaquinol 8 + Dihydroxyacetone phosphate in the cytosol. glycerol-3-phosphate dehydrogenase (demethylmenaquinone-8) (EC 1.1.99.5), encoded by BD27_RS22715 or ((BD27_RS16775 or WP_000857257.1) and (BD27_RS16780 or WP_001209872.1)).
- FAD + Glycerol 3-phosphate -> Dihydroxyacetone phosphate + FADH2 in the cytosol. glycerol 3 phosphate dehydrogenase FAD irreversible, encoded by (BD27_RS16780 or WP_001209872.1) or BD27_RS22715 or (BD27_RS16775 or WP_000857257.1) or WP_000448121.1.
- Glycerol + NADP+ <-> D-Glyceraldehyde + H+ + NADPH in the cytosol. Glycerol:NADP+ Oxidoreductase (EC 1.1.1.72), encoded by WP_001186359.1.
- CDP-1,2-ditetradecanoylglycerol + L-serine -> CMP + H+ + phosphatidylserine (ditetradecanoyl, n-C14:0) in the cytosol. Phosphatidylserine syntase (n-C14:0) (EC 2.7.8.8), encoded by BD27_RS18500.
- H+ + phosphatidylserine (ditetradecanoyl, n-C14:0) -> CO2 + phosphatidylethanolamine (ditetradecanoyl, n-C14:0) in the cytosol. Phosphatidylserine decarboxylase (n-C14:0) (EC 4.1.1.65), encoded by BD27_RS27175.
- N-Acyl-L-amino acid + H2O <-> R total + H+ + L-2-Amino acid in the cytosol. N-Acyl-L-amino-acid amidohydrolase, encoded by WP_001277793.1.
- ATP + CoA + Pimelate -> AMP + Pimeloyl-CoA + Diphosphate in the cytosol. 6-carboxyhexanoate-CoA ligase (EC 6.2.1.14), no gene assigned.
- 1,2-Diacyl-sn-glycerol (didodecanoyl, n-C12:0) + ATP -> ADP + H+ + 1,2-didodecanoyl-sn-glycerol 3-phosphate in the cytosol. diacylglycerol kinase (n-C12:0) (EC 2.7.1.107), encoded by BD27_RS08235 or WP_000002907.1 or WP_000024297.1 or BD27_RS26480.
- 1,2-Diacyl-sn-glycerol (ditetradecanoyl, n-C14:0) + ATP -> ADP + H+ + 1,2-ditetradecanoyl-sn-glycerol 3-phosphate in the cytosol. diacylglycerol kinase (n-C14:0) (EC 2.7.1.107), encoded by WP_000024297.1 or BD27_RS08235 or WP_000002907.1 or BD27_RS26480.
- 1,2-Diacyl-sn-glycerol (ditetradec-7-enoyl, n-C14:1) + ATP -> ADP + H+ + 1,2-ditetradec-7-enoyl-sn-glycerol 3-phosphate in the cytosol. diacylglycerol kinase (n-C14:1) (EC 2.7.1.107), encoded by BD27_RS08235 or WP_000002907.1 or WP_000024297.1 or BD27_RS26480.
- 1,2-Diacyl-sn-glycerol (dihexadecanoyl, n-C16:0) + ATP -> ADP + H+ + 1,2-dihexadecanoyl-sn-glycerol 3-phosphate in the cytosol. diacylglycerol kinase (n-C16:0) (EC 2.7.1.107), encoded by WP_000024297.1 or BD27_RS08235 or WP_000002907.1 or BD27_RS26480.
- 1,2-Diacyl-sn-glycerol (dihexadec-9-enoyl, n-C16:1) + ATP -> ADP + H+ + 1,2-dihexadec-9-enoyl-sn-glycerol 3-phosphate in the cytosol. diacylglycerol kinase (n-C16:1) (EC 2.7.1.107), encoded by BD27_RS26480 or WP_000024297.1 or WP_000002907.1 or BD27_RS08235.
- 1,2-Diacyl-sn-glycerol (dioctadecanoyl, n-C18:0) + ATP -> ADP + H+ + 1,2-dioctadecanoyl-sn-glycerol 3-phosphate in the cytosol. diacylglycerol kinase (n-C18:0) (EC 2.7.1.107), encoded by WP_000024297.1 or WP_000002907.1 or BD27_RS08235 or BD27_RS26480.
- 1,2-Diacyl-sn-glycerol (dioctadec-11-enoyl, n-C18:1) + ATP -> ADP + H+ + 1,2-dioctadec-11-enoyl-sn-glycerol 3-phosphate in the cytosol. diacylglycerol kinase (n-C18:1) (EC 2.7.1.107), encoded by BD27_RS26480 or WP_000024297.1 or WP_000002907.1 or BD27_RS08235.
- (2-Aminoethyl)phosphonate + CTP + H+ -> CMP-2-aminoethylphosphonate + Diphosphate in the cytosol. Ethanolamine-Phosphate Cytidylyltransferase (EC 2.7.7.14), encoded by BD27_RS05115.
- sn-Glycero-3-phosphocholine + H2O -> Choline + Glycerol 3-phosphate + H+ in the cytosol. Glycerophosphodiester Phosphodiesterase (Glycerophosphocholine) (EC 3.1.4.2, 3.1.4.46), encoded by (BD27_RS22835 or WP_000779084.1 or WP_000073575.1) or BD27_RS16765.
- Choline + NADP+ <-> betaine aldehyde + H+ + NADPH in the cytosol. Choline dehydrogenase (NADP), encoded by BD27_RS12110 or BD27_RS10405 or BD27_RS27690 or BD27_RS03535 or BD27_RS23770.
- cholesterol + Phosphatidylcholine -> lysophosphatidylcholine + cholesterol ester in the cytosol. Phosphatidylcholine:Sterol O-Acyltransferase (EC 2.3.1.43), encoded by BD27_RS06130 or WP_000118816.1.
- 2-Acyl-Sn-Glycero-3-Phosphocholine <-> lysophosphatidylcholine in the cytosol. Lysolecithin 2,3-acylmutase, encoded by BD27_RS21580 or WP_000071140.1.
- 1,2-Dianteisoheptadecanoyl-sn-glycerol + ATP -> ADP + H+ + 1,2-dianteisoheptadecanoyl-sn-glycerol 3-phosphate (14-methyl-hexadecanoyl, anteiso-C17) in the cytosol. anteisoheptadecanoyl-Diacylglycerol kinase (EC 2.7.1.107), encoded by BD27_RS26480 or WP_000024297.1 or WP_000002907.1 or BD27_RS08235.
- 1,2-Dianteisopentadecanoyl-sn-glycerol + ATP -> ADP + H+ + 1,2-dianteisopentadecanoyl-sn-glycerol 3-phosphate (12-methyl-tetradecanoyl, anteiso-C15) in the cytosol. anteisopentadecanoyl-Diacylglycerol kinase (EC 2.7.1.107), encoded by WP_000002907.1 or BD27_RS08235 or WP_000024297.1 or BD27_RS26480.
- 1,2-Diisoheptadecanoyl-sn-glycerol + ATP -> ADP + H+ + 1,2-diisoheptadecanoyl-sn-glycerol 3-phosphate (15-methyl-hexadecanoyl, iso-C17) in the cytosol. isoheptadecanoyl-Diacylglycerol kinase (EC 2.7.1.107), encoded by WP_000024297.1 or BD27_RS08235 or WP_000002907.1 or BD27_RS26480.
- 1,2-Diisohexadecanoyl-sn-glycerol + ATP -> ADP + H+ + 1,2-diisohexadecanoyl-sn-glycerol 3-phosphate (14-methyl-pentadecanoyl, iso-C16) in the cytosol. isohexadecanoyl-Diacylglycerol kinase (EC 2.7.1.107), encoded by BD27_RS26480 or WP_000024297.1 or BD27_RS08235 or WP_000002907.1.
- 1,2-Diisopentadecanoyl-sn-glycerol + ATP -> ADP + H+ + 1,2-diisopentadecanoyl-sn-glycerol 3-phosphate (13-methyl-tetradecanoyl, iso-C15) in the cytosol. isopentadecanoyl-Diacylglycerol kinase (EC 2.7.1.107), encoded by BD27_RS08235 or WP_000002907.1 or WP_000024297.1 or BD27_RS26480.
- 1,2-Diisotetradecanoyl-sn-glycerol + ATP -> ADP + H+ + 1,2-diisotetradecanoyl-sn-glycerol 3-phosphate (12-methyl-tridecanoyl, iso-C14) in the cytosol. isotetradecanoyl-Diacylglycerol kinase (EC 2.7.1.107), encoded by WP_000024297.1 or BD27_RS08235 or WP_000002907.1 or BD27_RS26480.
- 1-Acyl-sn-glycero-3-phosphoethanolamine (n-C12:0) + H2O -> laurate + sn-Glycero-3-phosphoethanolamine + H+ in the cytosol. Lysophospholipase L1 (2-acylglycerophosphoethanolamine, n-C12:0) (EC 3.1.1.5), encoded by WP_000487652.1 or BD27_RS25300.
- sn-Glycero-3-phosphoethanolamine + H2O -> Ethanolamine + Glycerol 3-phosphate + H+ in the cytosol. Glycerophosphodiester phosphodiesterase (Glycerophosphoethanolamine) (EC 3.1.4.46), encoded by (BD27_RS22835 or WP_000779084.1 or WP_000073575.1) or BD27_RS16765.
- 1-Acyl-sn-glycero-3-phosphoethanolamine (n-C14:0) + H2O -> sn-Glycero-3-phosphoethanolamine + H+ + tetradecanoate (n-C14:0) in the cytosol. Lysophospholipase L1 (2-acylglycerophosphoethanolamine, n-C14:0) (EC 3.1.1.5), encoded by BD27_RS25300 or WP_000487652.1.
- 1-Acyl-sn-glycero-3-phosphoethanolamine (n-C14:1) + H2O -> sn-Glycero-3-phosphoethanolamine + H+ + tetradecenoate (n-C14:1) in the cytosol. Lysophospholipase L1 (2-acylglycerophosphoethanolamine, n-C14:1) (EC 3.1.1.5), encoded by BD27_RS25300 or WP_000487652.1.
- 1-Acyl-sn-glycero-3-phosphoethanolamine (n-C16:0) + H2O -> sn-Glycero-3-phosphoethanolamine + H+ + Hexadecanoate (n-C16:0) in the cytosol. Lysophospholipase L1 (2-acylglycerophosphoethanolamine, n-C16:0) (EC 3.1.1.5), encoded by WP_000487652.1 or BD27_RS25300.
- 1-Acyl-sn-glycero-3-phosphoethanolamine (n-C16:1) + H2O -> sn-Glycero-3-phosphoethanolamine + H+ + Hexadecenoate (n-C16:1) in the cytosol. Lysophospholipase L1 (2-acylglycerophosphoethanolamine, n-C16:1) (EC 3.1.1.5), encoded by WP_000487652.1 or BD27_RS25300.
- 1-Acyl-sn-glycero-3-phosphoethanolamine (n-C18:0) + H2O -> sn-Glycero-3-phosphoethanolamine + H+ + octadecanoate (n-C18:0) in the cytosol. Lysophospholipase L1 (2-acylglycerophosphoethanolamine, n-C18:0) (EC 3.1.1.5), encoded by BD27_RS25300 or WP_000487652.1.
- 1-Acyl-sn-glycero-3-phosphoethanolamine (n-C18:1) + H2O -> sn-Glycero-3-phosphoethanolamine + H+ + octadecenoate (n-C18:1) in the cytosol. Lysophospholipase L1 (2-acylglycerophosphoethanolamine, n-C18:1) (EC 3.1.1.5), encoded by BD27_RS25300 or WP_000487652.1.
- 1-Acyl-sn-glycero-3-phosphoglycerol (n-C12:0) + H2O -> laurate + Glycerophosphoglycerol + H+ in the cytosol. Lysophospholipase L1 (2-acylglycerophosphoglycerol, n-C12:0) (EC 3.1.1.5), encoded by BD27_RS25300 or WP_000487652.1.
- Glycerophosphoglycerol + H2O -> Glycerol 3-phosphate + Glycerol + H+ in the cytosol. Glycerophosphodiester phosphodiesterase (Glycerophosphoglycerol) (EC 3.1.4.46), encoded by (WP_000779084.1 or BD27_RS22835 or WP_000073575.1) or BD27_RS16765.
- 1-Acyl-sn-glycero-3-phosphoglycerol (n-C14:0) + H2O -> Glycerophosphoglycerol + H+ + tetradecanoate (n-C14:0) in the cytosol. Lysophospholipase L1 (2-acylglycerophosphoglycerol, n-C14:0) (EC 3.1.1.5), encoded by WP_000487652.1 or BD27_RS25300.
- 1-Acyl-sn-glycero-3-phosphoglycerol (n-C14:1) + H2O -> Glycerophosphoglycerol + H+ + tetradecenoate (n-C14:1) in the cytosol. Lysophospholipase L1 (2-acylglycerophosphoglycerol, n-C14:1) (EC 3.1.1.5), encoded by WP_000487652.1 or BD27_RS25300.
- 1-Acyl-sn-glycero-3-phosphoglycerol (n-C16:0) + H2O -> Glycerophosphoglycerol + H+ + Hexadecanoate (n-C16:0) in the cytosol. Lysophospholipase L1 (2-acylglycerophosphoglycerol, n-C16:0) (EC 3.1.1.5), encoded by WP_000487652.1 or BD27_RS25300.
- 1-Acyl-sn-glycero-3-phosphoglycerol (n-C16:1) + H2O -> Glycerophosphoglycerol + H+ + Hexadecenoate (n-C16:1) in the cytosol. Lysophospholipase L1 (2-acylglycerophosphoglycerol, n-C16:1) (EC 3.1.1.5), encoded by BD27_RS25300 or WP_000487652.1.
- 1-Acyl-sn-glycero-3-phosphoglycerol (n-C18:0) + H2O -> Glycerophosphoglycerol + H+ + octadecanoate (n-C18:0) in the cytosol. Lysophospholipase L1 (2-acylglycerophosphoglycerol, n-C18:0) (EC 3.1.1.5), encoded by WP_000487652.1 or BD27_RS25300.
- 1-Acyl-sn-glycero-3-phosphoglycerol (n-C18:1) + H2O -> Glycerophosphoglycerol + H+ + octadecenoate (n-C18:1) in the cytosol. Lysophospholipase L1 (2-acylglycerophosphoglycerol, n-C18:1) (EC 3.1.1.5), encoded by WP_000487652.1 or BD27_RS25300.
- 2-dodecanoyl-sn-glycerol 3-phosphate + H2O -> laurate + Glycerol 3-phosphate + 2 H+ in the cytosol. Lysophospholipase L2 (2-acylglycerophosphotidate, n-C12:0) (EC 3.1.1.5), encoded by BD27_RS25300 or WP_000487652.1.
- 2-tetradecanoyl-sn-glycerol 3-phosphate + H2O -> Glycerol 3-phosphate + 2 H+ + tetradecanoate (n-C14:0) in the cytosol. Lysophospholipase L2 (2-acylglycerophosphotidate, n-C14:0) (EC 3.1.1.5), encoded by WP_000487652.1 or BD27_RS25300.
- 2-tetradec-7-enoyl-sn-glycerol 3-phosphate + H2O -> Glycerol 3-phosphate + 2 H+ + tetradecenoate (n-C14:1) in the cytosol. Lysophospholipase L2 (2-acylglycerophosphotidate, n-C14:1) (EC 3.1.1.5), encoded by BD27_RS25300 or WP_000487652.1.
- 2-hexadecanoyl-sn-glycerol 3-phosphate + H2O -> Glycerol 3-phosphate + 2 H+ + Hexadecanoate (n-C16:0) in the cytosol. Lysophospholipase L2 (2-acylglycerophosphotidate, n-C16:0) (EC 3.1.1.5), encoded by WP_000487652.1 or BD27_RS25300.
- 2-hexadec-9-enoyl-sn-glycerol 3-phosphate + H2O -> Glycerol 3-phosphate + 2 H+ + Hexadecenoate (n-C16:1) in the cytosol. Lysophospholipase L2 (2-acylglycerophosphotidate, n-C16:1) (EC 3.1.1.5), encoded by WP_000487652.1 or BD27_RS25300.
- 2-octadecanoyl-sn-glycerol 3-phosphate + H2O -> Glycerol 3-phosphate + 2 H+ + octadecanoate (n-C18:0) in the cytosol. Lysophospholipase L2 (2-acylglycerophosphotidate, n-C18:0) (EC 3.1.1.5), encoded by BD27_RS25300 or WP_000487652.1.
- 2-octadec-11-enoyl-sn-glycerol 3-phosphate + H2O -> Glycerol 3-phosphate + 2 H+ + octadecenoate (n-C18:1) in the cytosol. Lysophospholipase L2 (2-acylglycerophosphotidate, n-C18:1) (EC 3.1.1.5), encoded by BD27_RS25300 or WP_000487652.1.
- 2-Acyl-sn-glycero-3-phosphoethanolamine (n-C12:0) + H2O -> laurate + sn-Glycero-3-phosphoethanolamine + H+ in the cytosol. Lysophospholipase L2 (2-acylglycerophosphoethanolamine, n-C12:0) (EC 3.1.1.5), encoded by WP_000487652.1 or BD27_RS25300.
- 2-Acyl-sn-glycero-3-phosphoethanolamine (n-C14:0) + H2O -> sn-Glycero-3-phosphoethanolamine + H+ + tetradecanoate (n-C14:0) in the cytosol. Lysophospholipase L2 (2-acylglycerophosphoethanolamine, n-C14:0) (EC 3.1.1.5), encoded by BD27_RS25300 or WP_000487652.1.
- 2-Acyl-sn-glycero-3-phosphoethanolamine (n-C14:1) + H2O -> sn-Glycero-3-phosphoethanolamine + H+ + tetradecenoate (n-C14:1) in the cytosol. Lysophospholipase L2 (2-acylglycerophosphoethanolamine, n-C14:1) (EC 3.1.1.5), encoded by BD27_RS25300 or WP_000487652.1.
- 2-Acyl-sn-glycero-3-phosphoethanolamine (n-C16:0) + H2O -> sn-Glycero-3-phosphoethanolamine + H+ + Hexadecanoate (n-C16:0) in the cytosol. Lysophospholipase L2 (2-acylglycerophosphoethanolamine, n-C16:0) (EC 3.1.1.5), encoded by WP_000487652.1 or BD27_RS25300.
- 2-Acyl-sn-glycero-3-phosphoethanolamine (n-C16:1) + H2O -> sn-Glycero-3-phosphoethanolamine + H+ + Hexadecenoate (n-C16:1) in the cytosol. Lysophospholipase L2 (2-acylglycerophosphoethanolamine, n-C16:1) (EC 3.1.1.5), encoded by BD27_RS25300 or WP_000487652.1.
- 2-Acyl-sn-glycero-3-phosphoethanolamine (n-C18:0) + H2O -> sn-Glycero-3-phosphoethanolamine + H+ + octadecanoate (n-C18:0) in the cytosol. Lysophospholipase L2 (2-acylglycerophosphoethanolamine, n-C18:0) (EC 3.1.1.5), encoded by BD27_RS25300 or WP_000487652.1.
- 2-Acyl-sn-glycero-3-phosphoethanolamine (n-C18:1) + H2O -> sn-Glycero-3-phosphoethanolamine + H+ + octadecenoate (n-C18:1) in the cytosol. Lysophospholipase L2 (2-acylglycerophosphoethanolamine, n-C18:1) (EC 3.1.1.5), encoded by BD27_RS25300 or WP_000487652.1.
- 2-Acyl-sn-glycero-3-phosphoglycerol (n-C12:0) + H2O -> laurate + Glycerophosphoglycerol + H+ in the cytosol. Lysophospholipase L2 (2-acylglycerophosphoglycerol, n-C12:0) (EC 3.1.1.5), encoded by BD27_RS25300 or WP_000487652.1.
- 2-Acyl-sn-glycero-3-phosphoglycerol (n-C14:0) + H2O -> Glycerophosphoglycerol + H+ + tetradecanoate (n-C14:0) in the cytosol. Lysophospholipase L2 (2-acylglycerophosphoglycerol, n-C14:0) (EC 3.1.1.5), encoded by BD27_RS25300 or WP_000487652.1.
- 2-Acyl-sn-glycero-3-phosphoglycerol (n-C14:1) + H2O -> Glycerophosphoglycerol + H+ + tetradecenoate (n-C14:1) in the cytosol. Lysophospholipase L2 (2-acylglycerophosphoglycerol, n-C14:1) (EC 3.1.1.5), encoded by BD27_RS25300 or WP_000487652.1.
- 2-Acyl-sn-glycero-3-phosphoglycerol (n-C16:0) + H2O -> Glycerophosphoglycerol + H+ + Hexadecanoate (n-C16:0) in the cytosol. Lysophospholipase L2 (2-acylglycerophosphoglycerol, n-C16:0) (EC 3.1.1.5), encoded by WP_000487652.1 or BD27_RS25300.
- 2-Acyl-sn-glycero-3-phosphoglycerol (n-C16:1) + H2O -> Glycerophosphoglycerol + H+ + Hexadecenoate (n-C16:1) in the cytosol. Lysophospholipase L2 (2-acylglycerophosphoglycerol, n-C16:1) (EC 3.1.1.5), encoded by WP_000487652.1 or BD27_RS25300.
- 2-Acyl-sn-glycero-3-phosphoglycerol (n-C18:0) + H2O -> Glycerophosphoglycerol + H+ + octadecanoate (n-C18:0) in the cytosol. Lysophospholipase L2 (2-acylglycerophosphoglycerol, n-C18:0) (EC 3.1.1.5), encoded by WP_000487652.1 or BD27_RS25300.
- 2-Acyl-sn-glycero-3-phosphoglycerol (n-C18:1) + H2O -> Glycerophosphoglycerol + H+ + octadecenoate (n-C18:1) in the cytosol. Lysophospholipase L2 (2-acylglycerophosphoglycerol, n-C18:1) (EC 3.1.1.5), encoded by WP_000487652.1 or BD27_RS25300.
- H2O + Serine phosphoethanolamine <-> O-phosphonatoethanaminium(1-) + H+ + L-serine in the cytosol. Serine-phosphoethanolamine ethanolaminephosphohydrolase, encoded by BD27_RS20855.
- CTP + O-phosphonatoethanaminium(1-) + H+ -> CDP-ethanolamine(1-) + Diphosphate in the cytosol. Phosphoethanolamine Cytidyltransferase (EC 2.7.7.14), encoded by BD27_RS05115.
- 1-alkyl 2-acylglycerol + CDP-ethanolamine(1-) + H+ -> 1-alkyl 2-acylglycerol 3-phosphoethanolamine + CMP + H2O in the cytosol. Alkyl Acylglycerol Phosphoethanolamine Transferase, encoded by BD27_RS01795 or WP_000964134.1.
- S-Adenosyl-L-methionine + O-phosphonatoethanaminium(1-) <-> N-methylethanolaminium phosphate(1-) + S-Adenosyl-L-homocysteine + H+ in the cytosol. S-Adenosyl-L-Methionine:Ethanolamine-Phosphate N-Methyltransferase (EC 2.1.1.103), encoded by WP_000139113.1.
- N-methylethanolaminium phosphate(1-) + CTP + H+ <-> CDP-N-methylethanolamine + Diphosphate in the cytosol. CTP:N-methylethanolamine-phosphate cytidylyltransferase, encoded by WP_000246158.1 or BD27_RS19225.

Subsystem: Glycerophospholipid metabolism